H_sapiens_RECON1 (ankueken/SCC): Glycolysis/Gluconeogenesis
Organism: an organism or community that the file does not name
100 reactions and 102 genes.

1. Acetyl-CoA synthetase_k1, EC 6.2.1.1
   ATP [cytosol] + CoA [cytosol] + Acetate [cytosol] + Enzyme_GPR_659 => Enzyme_GPR_659_complex
   Genes: 65985_AT1 or 55902_AT2 or 55902_AT1

2. Acetyl-CoA synthetase_k1, EC 6.2.1.1
   Enzyme_GPR_659_complex => ATP [cytosol] + CoA [cytosol] + Acetate [cytosol] + Enzyme_GPR_659
   Genes: 65985_AT1 or 55902_AT2 or 55902_AT1

3. Acetyl-CoA synthetase_k2, EC 6.2.1.1
   Enzyme_GPR_659_complex => Diphosphate [cytosol] + AMP [cytosol] + Acetyl-CoA [cytosol] + Enzyme_GPR_659
   Genes: 65985_AT1 or 55902_AT2 or 55902_AT1

4. Acetyl CoA synthetase_k1, EC 6.2.1.1
   CoA [mitochondrion] + ATP [mitochondrion] + Acetate [mitochondrion] + Enzyme_GPR_745 => Enzyme_GPR_745_complex
   Genes: 84532_AT1

5. Acetyl CoA synthetase_k1, EC 6.2.1.1
   Enzyme_GPR_745_complex => CoA [mitochondrion] + ATP [mitochondrion] + Acetate [mitochondrion] + Enzyme_GPR_745
   Genes: 84532_AT1

6. Acetyl CoA synthetase_k2, EC 6.2.1.1
   Enzyme_GPR_745_complex => Acetyl-CoA [mitochondrion] + Diphosphate [mitochondrion] + AMP [mitochondrion] + Enzyme_GPR_745
   Genes: 84532_AT1

7. Acylphosphatase, EC 3.6.1.7
   H2O [cytosol] + 3-Phospho-D-glyceroyl phosphate [cytosol] + Enzyme_GPR_94 => Enzyme_GPR_94_complex
   Genes: 112611_AT1 or 98_AT1 or 97_AT2 or 97_AT1

8. ACYP_k1, EC 3.6.1.7
   Enzyme_GPR_94_complex => H2O [cytosol] + 3-Phospho-D-glyceroyl phosphate [cytosol] + Enzyme_GPR_94
   Genes: 112611_AT1 or 98_AT1 or 97_AT2 or 97_AT1

9. Diphosphoglyceromutase_k1, EC 5.4.2.4
   3-Phospho-D-glyceroyl phosphate [cytosol] + Enzyme_GPR_669 => Enzyme_GPR_669_complex
   Genes: 669_AT1 or 5223_AT1 or 5224_AT2 or 5224_AT1 or 669_AT2

10. Diphosphoglyceromutase_k1, EC 5.4.2.4
   Enzyme_GPR_669_complex => 3-Phospho-D-glyceroyl phosphate [cytosol] + Enzyme_GPR_669
   Genes: 669_AT1 or 5223_AT1 or 5224_AT2 or 5224_AT1 or 669_AT2

11. Glyceraldehyde-3-phosphate dehydrogenase_k2, EC 1.2.1.12, 1.2.1.59
   H+ [cytosol] + NADH [cytosol] + 3-Phospho-D-glyceroyl phosphate [cytosol] + Enzyme_GPR_283 => Enzyme_GPR_283_complex
   Genes: 2597_AT1 or 26330_AT1

12. Glyceraldehyde-3-phosphate dehydrogenase_k1, EC 1.2.1.12, 1.2.1.59
   Enzyme_GPR_283_complex => Phosphate [cytosol] + NAD+ [cytosol] + Glyceraldehyde 3-phosphate [cytosol] + Enzyme_GPR_283
   Genes: 2597_AT1 or 26330_AT1

13. Glyceraldehyde-3-phosphate dehydrogenase_k1, EC 1.2.1.12, 1.2.1.59
   Phosphate [cytosol] + NAD+ [cytosol] + Glyceraldehyde 3-phosphate [cytosol] + Enzyme_GPR_283 => Enzyme_GPR_283_complex
   Genes: 2597_AT1 or 26330_AT1

14. Glyceraldehyde-3-phosphate dehydrogenase_k2, EC 1.2.1.12, 1.2.1.59
   Enzyme_GPR_283_complex => H+ [cytosol] + NADH [cytosol] + 3-Phospho-D-glyceroyl phosphate [cytosol] + Enzyme_GPR_283
   Genes: 2597_AT1 or 26330_AT1

15. Phosphoglycerate kinase_k2, EC 2.7.2.3
   ADP [cytosol] + 3-Phospho-D-glyceroyl phosphate [cytosol] + Enzyme_GPR_506 => Enzyme_GPR_506_complex
   Genes: 5230_AT1 or 348477_AT1 or 5232_AT1

16. Phosphoglycerate kinase_k1, EC 2.7.2.3
   Enzyme_GPR_506_complex => ATP [cytosol] + 3-Phospho-D-glycerate [cytosol] + Enzyme_GPR_506
   Genes: 5230_AT1 or 348477_AT1 or 5232_AT1

17. Phosphoglycerate kinase_k1, EC 2.7.2.3
   ATP [cytosol] + 3-Phospho-D-glycerate [cytosol] + Enzyme_GPR_506 => Enzyme_GPR_506_complex
   Genes: 5230_AT1 or 348477_AT1 or 5232_AT1

18. Phosphoglycerate kinase_k2, EC 2.7.2.3
   Enzyme_GPR_506_complex => ADP [cytosol] + 3-Phospho-D-glyceroyl phosphate [cytosol] + Enzyme_GPR_506
   Genes: 5230_AT1 or 348477_AT1 or 5232_AT1

19. Phosphoglycerate mutase_k2, EC 5.4.2.1, 5.4.2.11, 5.4.2.12
   3-Phospho-D-glycerate [cytosol] + Enzyme_GPR_669 => Enzyme_GPR_669_complex
   Genes: 669_AT1 or 5223_AT1 or 5224_AT2 or 5224_AT1 or 669_AT2

20. Diphosphoglyceromutase_k2, EC 5.4.2.4
   Enzyme_GPR_669_complex => H+ [cytosol] + 2 3 Disphospho D glycerate C3H3O10P2 [cytosol] + Enzyme_GPR_669
   Genes: 669_AT1 or 5223_AT1 or 5224_AT2 or 5224_AT1 or 669_AT2

21. Diphosphoglyceromutase_k2, EC 5.4.2.4
   H+ [cytosol] + 2 3 Disphospho D glycerate C3H3O10P2 [cytosol] + Enzyme_GPR_669 => Enzyme_GPR_669_complex
   Genes: 669_AT1 or 5223_AT1 or 5224_AT2 or 5224_AT1 or 669_AT2

22. Phosphoglycerate mutase_k1, EC 5.4.2.1, 5.4.2.11, 5.4.2.12
   Enzyme_GPR_669_complex => D-Glycerate 2-phosphate [cytosol] + Enzyme_GPR_669
   Genes: 669_AT1 or 5223_AT1 or 5224_AT2 or 5224_AT1 or 669_AT2

23. Enolase_k1, EC 4.2.1.11
   D-Glycerate 2-phosphate [cytosol] + Enzyme_GPR_202 => Enzyme_GPR_202_complex
   Genes: 2023_AT1 or 2027_AT1 or 26237_AT1 or 2027_AT2 or 2026_AT1

24. Enolase_k1, EC 4.2.1.11
   Enzyme_GPR_202_complex => D-Glycerate 2-phosphate [cytosol] + Enzyme_GPR_202
   Genes: 2023_AT1 or 2027_AT1 or 26237_AT1 or 2027_AT2 or 2026_AT1

25. Phosphoglycerate mutase_k1, EC 5.4.2.1, 5.4.2.11, 5.4.2.12
   D-Glycerate 2-phosphate [cytosol] + Enzyme_GPR_669 => Enzyme_GPR_669_complex
   Genes: 669_AT1 or 5223_AT1 or 5224_AT2 or 5224_AT1 or 669_AT2

26. Phosphoglycerate mutase_k2, EC 5.4.2.1, 5.4.2.11, 5.4.2.12
   Enzyme_GPR_669_complex => 3-Phospho-D-glycerate [cytosol] + Enzyme_GPR_669
   Genes: 669_AT1 or 5223_AT1 or 5224_AT2 or 5224_AT1 or 669_AT2

27. Enolase_k2, EC 4.2.1.11
   H2O [cytosol] + Phosphoenolpyruvate [cytosol] + Enzyme_GPR_202 => Enzyme_GPR_202_complex
   Genes: 2023_AT1 or 2027_AT1 or 26237_AT1 or 2027_AT2 or 2026_AT1

28. Enolase_k2, EC 4.2.1.11
   Enzyme_GPR_202_complex => H2O [cytosol] + Phosphoenolpyruvate [cytosol] + Enzyme_GPR_202
   Genes: 2023_AT1 or 2027_AT1 or 26237_AT1 or 2027_AT2 or 2026_AT1

29. Pyruvate kinase_k1, EC 2.7.1.40
   H+ [cytosol] + ADP [cytosol] + Phosphoenolpyruvate [cytosol] + Enzyme_GPR_99 => Enzyme_GPR_99_complex
   Genes: 113452_AT1 or 5313_AT2 or 5315_AT1 or 5313_AT1 or 5315_AT2 or 5315_AT3

30. Pyruvate kinase_k1, EC 2.7.1.40
   Enzyme_GPR_99_complex => H+ [cytosol] + ADP [cytosol] + Phosphoenolpyruvate [cytosol] + Enzyme_GPR_99
   Genes: 113452_AT1 or 5313_AT2 or 5315_AT1 or 5313_AT1 or 5315_AT2 or 5315_AT3

31. Pyruvate kinase_k2, EC 2.7.1.40
   Enzyme_GPR_99_complex => ATP [cytosol] + Pyruvate [cytosol] + Enzyme_GPR_99
   Genes: 113452_AT1 or 5313_AT2 or 5315_AT1 or 5313_AT1 or 5315_AT2 or 5315_AT3

32. L-lactate dehydrogenase_k2, EC 1.1.1.27
   H+ [cytosol] + Pyruvate [cytosol] + NADH [cytosol] + Enzyme_GPR_169 => Enzyme_GPR_169_complex
   Genes: 160287_AT1 or 3948_AT1 or 55293_AT1 or 3945_AT1 or (3945_AT1 and 3939_AT1) or 3939_AT1 or 3948_AT2 or 92483_AT1

33. L-lactate dehydrogenase_k1, EC 1.1.1.27
   Enzyme_GPR_169_complex => NAD+ [cytosol] + L-Lactate [cytosol] + Enzyme_GPR_169
   Genes: 160287_AT1 or 3948_AT1 or 55293_AT1 or 3945_AT1 or (3945_AT1 and 3939_AT1) or 3939_AT1 or 3948_AT2 or 92483_AT1

34. L-lactate dehydrogenase_k1, EC 1.1.1.27
   NAD+ [cytosol] + L-Lactate [cytosol] + Enzyme_GPR_169 => Enzyme_GPR_169_complex
   Genes: 160287_AT1 or 3948_AT1 or 55293_AT1 or 3945_AT1 or (3945_AT1 and 3939_AT1) or 3939_AT1 or 3948_AT2 or 92483_AT1

35. L-lactate dehydrogenase_k2, EC 1.1.1.27
   Enzyme_GPR_169_complex => H+ [cytosol] + Pyruvate [cytosol] + NADH [cytosol] + Enzyme_GPR_169
   Genes: 160287_AT1 or 3948_AT1 or 55293_AT1 or 3945_AT1 or (3945_AT1 and 3939_AT1) or 3939_AT1 or 3948_AT2 or 92483_AT1

36. Diphosphoglycerate phosphatase
   H2O [cytosol] + 2 3 Disphospho D glycerate C3H3O10P2 [cytosol] + Enzyme_GPR_670 => Enzyme_GPR_670_complex
   Genes: 669_AT2 or 5223_AT1 or 5224_AT2 or 5224_AT1 or 669_AT1

37. DPGase_k1
   Enzyme_GPR_670_complex => H2O [cytosol] + 2 3 Disphospho D glycerate C3H3O10P2 [cytosol] + Enzyme_GPR_670
   Genes: 669_AT2 or 5223_AT1 or 5224_AT2 or 5224_AT1 or 669_AT1

38. Diphosphoglycerate phosphatase
   Enzyme_GPR_670_complex => Phosphate [cytosol] + 3-Phospho-D-glycerate [cytosol] + Enzyme_GPR_670
   Genes: 669_AT2 or 5223_AT1 or 5224_AT2 or 5224_AT1 or 669_AT1

39. Fructose-bisphosphate aldolase_k2, EC 4.1.2.13
   Dihydroxyacetone phosphate [cytosol] + Glyceraldehyde 3-phosphate [cytosol] + Enzyme_GPR_240 => Enzyme_GPR_240_complex
   Genes: 226_AT2 or 226_AT1 or 226_AT3 or 230_AT1 or 229_AT1

40. Fructose-bisphosphate aldolase_k1, EC 4.1.2.13
   Enzyme_GPR_240_complex => D-Fructose 1,6-bisphosphate [cytosol] + Enzyme_GPR_240
   Genes: 226_AT2 or 226_AT1 or 226_AT3 or 230_AT1 or 229_AT1

41. Fructose-bisphosphate aldolase_k1, EC 4.1.2.13
   D-Fructose 1,6-bisphosphate [cytosol] + Enzyme_GPR_240 => Enzyme_GPR_240_complex
   Genes: 226_AT2 or 226_AT1 or 226_AT3 or 230_AT1 or 229_AT1

42. Fructose-bisphosphate aldolase_k2, EC 4.1.2.13
   Enzyme_GPR_240_complex => Dihydroxyacetone phosphate [cytosol] + Glyceraldehyde 3-phosphate [cytosol] + Enzyme_GPR_240
   Genes: 226_AT2 or 226_AT1 or 226_AT3 or 230_AT1 or 229_AT1

43. Triose-phosphate isomerase_k1, EC 5.3.1.1
   Dihydroxyacetone phosphate [cytosol] + Enzyme_GPR_697 => Enzyme_GPR_697_complex
   Genes: 7167_AT1 or 286016_AT1

44. Triose-phosphate isomerase_k1, EC 5.3.1.1
   Enzyme_GPR_697_complex => Dihydroxyacetone phosphate [cytosol] + Enzyme_GPR_697
   Genes: 7167_AT1 or 286016_AT1

45. Triose-phosphate isomerase_k2, EC 5.3.1.1
   Glyceraldehyde 3-phosphate [cytosol] + Enzyme_GPR_697 => Enzyme_GPR_697_complex
   Genes: 7167_AT1 or 286016_AT1

46. Triose-phosphate isomerase_k2, EC 5.3.1.1
   Enzyme_GPR_697_complex => Glyceraldehyde 3-phosphate [cytosol] + Enzyme_GPR_697
   Genes: 7167_AT1 or 286016_AT1

47. Fructose-bisphosphatase_k1, EC 3.1.3.11
   H2O [cytosol] + D-Fructose 1,6-bisphosphate [cytosol] + Enzyme_GPR_222 => Enzyme_GPR_222_complex
   Genes: 2203_AT1 or 8789_AT1

48. Fructose-bisphosphatase_k1, EC 3.1.3.11
   Enzyme_GPR_222_complex => H2O [cytosol] + D-Fructose 1,6-bisphosphate [cytosol] + Enzyme_GPR_222
   Genes: 2203_AT1 or 8789_AT1

49. Fructose-bisphosphatase_k2, EC 3.1.3.11
   Enzyme_GPR_222_complex => Phosphate [cytosol] + D-Fructose 6-phosphate [cytosol] + Enzyme_GPR_222
   Genes: 2203_AT1 or 8789_AT1

50. Phosphofructokinase_k1, EC 2.7.1.11
   ATP [cytosol] + D-Fructose 6-phosphate [cytosol] + Enzyme_GPR_504 => Enzyme_GPR_504_complex
   Genes: 5214_AT1 or 5211_AT2 or (5214_AT1 and 5211_AT1) or (5214_AT1 and 5213_AT1) or 5213_AT1 or (5214_AT1 and 5211_AT2) or 5211_AT1 or (5211_AT1 and 5213_AT1) or (5213_AT1 and 5211_AT2)

51. Phosphofructokinase_k1, EC 2.7.1.11
   Enzyme_GPR_504_complex => ATP [cytosol] + D-Fructose 6-phosphate [cytosol] + Enzyme_GPR_504
   Genes: 5214_AT1 or 5211_AT2 or (5214_AT1 and 5211_AT1) or (5214_AT1 and 5213_AT1) or 5213_AT1 or (5214_AT1 and 5211_AT2) or 5211_AT1 or (5211_AT1 and 5213_AT1) or (5213_AT1 and 5211_AT2)

52. Glucose-6-phosphate isomerase_k2, EC 5.3.1.9
   D-Fructose 6-phosphate [cytosol] + Enzyme_GPR_323 => Enzyme_GPR_323_complex
   Genes: 2821_AT1

53. Glucose-6-phosphate isomerase_k1, EC 5.3.1.9
   Enzyme_GPR_323_complex => D-Glucose 6-phosphate [cytosol] + Enzyme_GPR_323
   Genes: 2821_AT1

54. Glucose-6-phosphate isomerase_k1, EC 5.3.1.9
   D-Glucose 6-phosphate [cytosol] + Enzyme_GPR_323 => Enzyme_GPR_323_complex
   Genes: 2821_AT1

55. Glucose-6-phosphate isomerase_k2, EC 5.3.1.9
   Enzyme_GPR_323_complex => D-Fructose 6-phosphate [cytosol] + Enzyme_GPR_323
   Genes: 2821_AT1

56. Phosphoglucomutase_k2, EC 5.4.2.2, 5.4.2.5, 5.4.2.8
   D-Glucose 6-phosphate [cytosol] + Enzyme_GPR_508 => Enzyme_GPR_508_complex
   Genes: 5236_AT1 or 55276_AT1

57. Phosphoglucomutase_k1, EC 5.4.2.2, 5.4.2.5, 5.4.2.8
   Enzyme_GPR_508_complex => D-Glucose 1-phosphate [cytosol] + Enzyme_GPR_508
   Genes: 5236_AT1 or 55276_AT1

58. Phosphoglucomutase_k1, EC 5.4.2.2, 5.4.2.5, 5.4.2.8
   D-Glucose 1-phosphate [cytosol] + Enzyme_GPR_508 => Enzyme_GPR_508_complex
   Genes: 5236_AT1 or 55276_AT1

59. Phosphoglucomutase_k2, EC 5.4.2.2, 5.4.2.5, 5.4.2.8
   Enzyme_GPR_508_complex => D-Glucose 6-phosphate [cytosol] + Enzyme_GPR_508
   Genes: 5236_AT1 or 55276_AT1

60. Phosphofructokinase_k2, EC 2.7.1.11
   Enzyme_GPR_504_complex => H+ [cytosol] + ADP [cytosol] + D-Fructose 1,6-bisphosphate [cytosol] + Enzyme_GPR_504
   Genes: 5214_AT1 or 5211_AT2 or (5214_AT1 and 5211_AT1) or (5214_AT1 and 5213_AT1) or 5213_AT1 or (5214_AT1 and 5211_AT2) or 5211_AT1 or (5211_AT1 and 5213_AT1) or (5213_AT1 and 5211_AT2)

61. Acylphosphatase, EC 3.6.1.7
   Enzyme_GPR_94_complex => Phosphate [cytosol] + H+ [cytosol] + 3-Phospho-D-glycerate [cytosol] + Enzyme_GPR_94
   Genes: 112611_AT1 or 98_AT1 or 97_AT2 or 97_AT1

62. Alcohol dehydrogenase (ethanol)_k1, EC 1.1.1.1, 1.1.1.71
   NAD+ [cytosol] + Ethanol [cytosol] + Enzyme_GPR_4 => Enzyme_GPR_4_complex
   Genes: (125_AT1 and 126_AT1) or 137872_AT1 or (125_AT1 and 124_AT1) or 127_AT1 or 130_AT1 or 284273_AT1 or 126_AT1 or 124_AT1 or 128_AT1 or 125_AT1 or 126_AT1 or 284273_AT2 or 131_AT1 or (126_AT1 and 124_AT1)

63. Alcohol dehydrogenase (ethanol)_k1, EC 1.1.1.1, 1.1.1.71
   Enzyme_GPR_4_complex => NAD+ [cytosol] + Ethanol [cytosol] + Enzyme_GPR_4
   Genes: (125_AT1 and 126_AT1) or 137872_AT1 or (125_AT1 and 124_AT1) or 127_AT1 or 130_AT1 or 284273_AT1 or 126_AT1 or 124_AT1 or 128_AT1 or 125_AT1 or 126_AT1 or 284273_AT2 or 131_AT1 or (126_AT1 and 124_AT1)

64. Alcohol dehydrogenase (ethanol, NADP), EC 1.1.1.1, 1.1.1.184, 1.1.1.2
   NADP+ [cytosol] + Ethanol [cytosol] + Enzyme_GPR_48 => Enzyme_GPR_48_complex
   Genes: 10327_AT1 or 10327_AT2

65. ALCD2y_k1, EC 1.1.1.1, 1.1.1.184, 1.1.1.2
   Enzyme_GPR_48_complex => NADP+ [cytosol] + Ethanol [cytosol] + Enzyme_GPR_48
   Genes: 10327_AT1 or 10327_AT2

66. Ethanol monooxygenase
   O2 [cytosol] + H+ [cytosol] + NADPH [cytosol] + Ethanol [cytosol] + Enzyme_GPR_157 => Enzyme_GPR_157_complex
   Genes: 1571_AT1

67. ETOHMO_k1
   Enzyme_GPR_157_complex => O2 [cytosol] + H+ [cytosol] + NADPH [cytosol] + Ethanol [cytosol] + Enzyme_GPR_157
   Genes: 1571_AT1

68. Ethanol monooxygenase
   Enzyme_GPR_157_complex => 2 H2O [cytosol] + NADP+ [cytosol] + Acetaldehyde [cytosol] + Enzyme_GPR_157
   Genes: 1571_AT1

69. Aldehyde dehydrogenase (acetaldehyde, NAD)_k1, EC 1.2.1.3, 1.2.1.5
   H2O [cytosol] + NAD+ [cytosol] + Acetaldehyde [cytosol] + Enzyme_GPR_218 => Enzyme_GPR_218_complex
   Genes: 218_AT1 or 501_AT1 or 8854_AT2 or 224_AT1 or 222_AT1 or 8854_AT1 or 221_AT1 or 216_AT1 or 8854_AT3 or 223_AT1 or 220_AT1

70. Aldehyde dehydrogenase (acetaldehyde, NAD)_k1, EC 1.2.1.3, 1.2.1.5
   Enzyme_GPR_218_complex => H2O [cytosol] + NAD+ [cytosol] + Acetaldehyde [cytosol] + Enzyme_GPR_218
   Genes: 218_AT1 or 501_AT1 or 8854_AT2 or 224_AT1 or 222_AT1 or 8854_AT1 or 221_AT1 or 216_AT1 or 8854_AT3 or 223_AT1 or 220_AT1

71. Aldehyde dehydrogenase (acetaldehyde, NADP)_k1, EC 1.2.1.-, 1.2.1.4, 1.2.1.5
   H2O [cytosol] + NADP+ [cytosol] + Acetaldehyde [cytosol] + Enzyme_GPR_227 => Enzyme_GPR_227_complex
   Genes: 221_AT1 or 8854_AT3 or 222_AT1 or 8854_AT2 or 223_AT1 or 8854_AT1 or 218_AT1 or 224_AT1

72. Aldehyde dehydrogenase (acetaldehyde, NADP)_k1, EC 1.2.1.-, 1.2.1.4, 1.2.1.5
   Enzyme_GPR_227_complex => H2O [cytosol] + NADP+ [cytosol] + Acetaldehyde [cytosol] + Enzyme_GPR_227
   Genes: 221_AT1 or 8854_AT3 or 222_AT1 or 8854_AT2 or 223_AT1 or 8854_AT1 or 218_AT1 or 224_AT1

73. Aldehyde dehydrogenase (acetaldehyde, NADP)_k2, EC 1.2.1.-, 1.2.1.4, 1.2.1.5
   Enzyme_GPR_227_complex => 2 H+ [cytosol] + NADPH [cytosol] + Acetate [cytosol] + Enzyme_GPR_227
   Genes: 221_AT1 or 8854_AT3 or 222_AT1 or 8854_AT2 or 223_AT1 or 8854_AT1 or 218_AT1 or 224_AT1

74. Aldehyde dehydrogenase (acetaldehyde, NAD)_k2, EC 1.2.1.3, 1.2.1.5
   Enzyme_GPR_218_complex => 2 H+ [cytosol] + NADH [cytosol] + Acetate [cytosol] + Enzyme_GPR_218
   Genes: 218_AT1 or 501_AT1 or 8854_AT2 or 224_AT1 or 222_AT1 or 8854_AT1 or 221_AT1 or 216_AT1 or 8854_AT3 or 223_AT1 or 220_AT1

75. Alcohol dehydrogenase (ethanol, NADP), EC 1.1.1.1, 1.1.1.184, 1.1.1.2
   Enzyme_GPR_48_complex => H+ [cytosol] + NADPH [cytosol] + Acetaldehyde [cytosol] + Enzyme_GPR_48
   Genes: 10327_AT1 or 10327_AT2

76. Alcohol dehydrogenase (ethanol)_k2, EC 1.1.1.1, 1.1.1.71
   Enzyme_GPR_4_complex => H+ [cytosol] + NADH [cytosol] + Acetaldehyde [cytosol] + Enzyme_GPR_4
   Genes: (125_AT1 and 126_AT1) or 137872_AT1 or (125_AT1 and 124_AT1) or 127_AT1 or 130_AT1 or 284273_AT1 or 126_AT1 or 124_AT1 or 128_AT1 or 125_AT1 or 126_AT1 or 284273_AT2 or 131_AT1 or (126_AT1 and 124_AT1)

77. Aldehyde dehydrogenase  acetylaldehyde  NAD   mitochondrial_k1, EC 1.2.1.3, 1.2.1.5
   H2O [mitochondrion] + NAD+ [mitochondrion] + Acetaldehyde [mitochondrion] + Enzyme_GPR_220 => Enzyme_GPR_220_complex
   Genes: 219_AT1 or 217_AT1

78. Aldehyde dehydrogenase  acetylaldehyde  NAD   mitochondrial_k1, EC 1.2.1.3, 1.2.1.5
   Enzyme_GPR_220_complex => H2O [mitochondrion] + NAD+ [mitochondrion] + Acetaldehyde [mitochondrion] + Enzyme_GPR_220
   Genes: 219_AT1 or 217_AT1

79. Aldehyde dehydrogenase  acetylaldehyde  NAD   mitochondrial_k2, EC 1.2.1.3, 1.2.1.5
   Enzyme_GPR_220_complex => 2 H+ [mitochondrion] + NADH [mitochondrion] + Acetate [mitochondrion] + Enzyme_GPR_220
   Genes: 219_AT1 or 217_AT1

80. Catalase A, peroxisomal (ethanol), EC 1.11.1.6
   Hydrogen peroxide [compartment x] + Ethanol [compartment x] + Enzyme_GPR_747 => Enzyme_GPR_747_complex
   Genes: 847_AT1

81. CAT2p_k1, EC 1.11.1.6
   Enzyme_GPR_747_complex => Hydrogen peroxide [compartment x] + Ethanol [compartment x] + Enzyme_GPR_747
   Genes: 847_AT1

82. Catalase A, peroxisomal (ethanol), EC 1.11.1.6
   Enzyme_GPR_747_complex => Acetaldehyde [compartment x] + 2 H2O [compartment x] + Enzyme_GPR_747
   Genes: 847_AT1

83. Glycerol-3-phosphate dehydrogenase (FAD), mitochondrial, EC 1.1.99.5
   FAD [mitochondrion] + Glycerol 3-phosphate [cytosol] + Enzyme_GPR_322 => Enzyme_GPR_322_complex
   Genes: 2820_AT1

84. G3PD2m_k1, EC 1.1.99.5
   Enzyme_GPR_322_complex => FAD [mitochondrion] + Glycerol 3-phosphate [cytosol] + Enzyme_GPR_322
   Genes: 2820_AT1

85. Glycerol-3-phosphate dehydrogenase (FAD), mitochondrial, EC 1.1.99.5
   Enzyme_GPR_322_complex => FADH2 [mitochondrion] + Dihydroxyacetone phosphate [cytosol] + Enzyme_GPR_322
   Genes: 2820_AT1

86. Glucose-6-phosphate phosphatase, edoplasmic reticular, EC 3.1.3.58, 3.1.3.9
   H2O [endoplasmic reticulum] + D-Glucose 6-phosphate [endoplasmic reticulum] + Enzyme_GPR_563 => Enzyme_GPR_563_complex
   Genes: 57818_AT1 or 2538_AT1 or 92579_AT1

87. G6PPer_k1, EC 3.1.3.58, 3.1.3.9
   Enzyme_GPR_563_complex => H2O [endoplasmic reticulum] + D-Glucose 6-phosphate [endoplasmic reticulum] + Enzyme_GPR_563
   Genes: 57818_AT1 or 2538_AT1 or 92579_AT1

88. Glucose-6-phosphate phosphatase, edoplasmic reticular, EC 3.1.3.58, 3.1.3.9
   Enzyme_GPR_563_complex => D-Glucose [endoplasmic reticulum] + Phosphate [endoplasmic reticulum] + Enzyme_GPR_563
   Genes: 57818_AT1 or 2538_AT1 or 92579_AT1

89. Hexokinase (D-glucose:ATP)_k1, EC 2.7.1.1, 2.7.1.2
   ATP [cytosol] + D-Glucose [cytosol] + Enzyme_GPR_357 => Enzyme_GPR_357_complex
   Genes: 3098_AT3 or 80201_AT1 or 2645_AT3 or 3098_AT4 or 3099_AT1 or 2645_AT2 or 3098_AT5 or 2645_AT1 or 3098_AT1 or 3101_AT1 or 3098_AT2

90. Hexokinase (D-glucose:ATP)_k1, EC 2.7.1.1, 2.7.1.2
   Enzyme_GPR_357_complex => ATP [cytosol] + D-Glucose [cytosol] + Enzyme_GPR_357
   Genes: 3098_AT3 or 80201_AT1 or 2645_AT3 or 3098_AT4 or 3099_AT1 or 2645_AT2 or 3098_AT5 or 2645_AT1 or 3098_AT1 or 3101_AT1 or 3098_AT2

91. Hexokinase (D-glucose:ATP)_k2, EC 2.7.1.1, 2.7.1.2
   Enzyme_GPR_357_complex => H+ [cytosol] + ADP [cytosol] + D-Glucose 6-phosphate [cytosol] + Enzyme_GPR_357
   Genes: 3098_AT3 or 80201_AT1 or 2645_AT3 or 3098_AT4 or 3099_AT1 or 2645_AT2 or 3098_AT5 or 2645_AT1 or 3098_AT1 or 3101_AT1 or 3098_AT2

92. Pyruvate dehydrogenase_k1, EC 1.2.1, 1.2.1.51, 1.2.4.1
   CoA [mitochondrion] + NAD+ [mitochondrion] + Pyruvate [mitochondrion] + Enzyme_GPR_1 => Enzyme_GPR_1_complex
   Genes: ((1738_AT1 and 8050_AT1) and (5161_AT1 and 5162_AT1) and 1737_AT1) or ((1738_AT1 and 8050_AT1) and (5160_AT1 and 5162_AT1) and 1737_AT1)

93. Pyruvate dehydrogenase_k1, EC 1.2.1, 1.2.1.51, 1.2.4.1
   Enzyme_GPR_1_complex => CoA [mitochondrion] + NAD+ [mitochondrion] + Pyruvate [mitochondrion] + Enzyme_GPR_1
   Genes: ((1738_AT1 and 8050_AT1) and (5161_AT1 and 5162_AT1) and 1737_AT1) or ((1738_AT1 and 8050_AT1) and (5160_AT1 and 5162_AT1) and 1737_AT1)

94. Pyruvate dehydrogenase_k2, EC 1.2.1, 1.2.1.51, 1.2.4.1
   Enzyme_GPR_1_complex => NADH [mitochondrion] + CO2 [mitochondrion] + Acetyl-CoA [mitochondrion] + Enzyme_GPR_1
   Genes: ((1738_AT1 and 8050_AT1) and (5161_AT1 and 5162_AT1) and 1737_AT1) or ((1738_AT1 and 8050_AT1) and (5160_AT1 and 5162_AT1) and 1737_AT1)

95. PEPCK re_k1, EC 4.1.1.32
   Oxaloacetate [cytosol] + GTP [cytosol] + Enzyme_GPR_481 => Enzyme_GPR_481_complex
   Genes: 5105_AT1

96. PEPCK re_k1, EC 4.1.1.32
   Enzyme_GPR_481_complex => Oxaloacetate [cytosol] + GTP [cytosol] + Enzyme_GPR_481
   Genes: 5105_AT1

97. PEPCK re_k2, EC 4.1.1.32
   Enzyme_GPR_481_complex => CO2 [cytosol] + Phosphoenolpyruvate [cytosol] + GDP [cytosol] + Enzyme_GPR_481
   Genes: 5105_AT1

98. Phosphoenolpyruvate carboxykinase (GTP), EC 4.1.1.32
   GTP [mitochondrion] + Oxaloacetate [mitochondrion] + Enzyme_GPR_482 => Enzyme_GPR_482_complex
   Genes: 5106_AT1

99. PEPCKm_k1, EC 4.1.1.32
   Enzyme_GPR_482_complex => GTP [mitochondrion] + Oxaloacetate [mitochondrion] + Enzyme_GPR_482
   Genes: 5106_AT1

100. Phosphoenolpyruvate carboxykinase (GTP), EC 4.1.1.32
   Enzyme_GPR_482_complex => CO2 [mitochondrion] + GDP [mitochondrion] + Phosphoenolpyruvate [mitochondrion] + Enzyme_GPR_482
   Genes: 5106_AT1